De Novo Triacylglycerol Biosynthesis TG(20:0/18:3(9Z,12Z,15Z)/22:5(4Z,7Z,10Z,13Z,16Z)) (SMP0152955)

Organism: Bos taurus
Category: Metabolite Pathway / Metabolic
Propagated by homology from SMP0019356

Summary
A triglyceride (TG, triacylglycerol, TAG, or triacylglyceride) is an ester derived from glycerol and three fatty acids. Triglycerides are the main constituents of body fat in humans and other animals, as well as vegetable fat. They are also present in the blood to enable the bidirectional transference of adipose fat and blood glucose from the liver, and are a major component of human skin oils. (Wikipedia) De novo biosynthesis of triglycerides is also known as the phosphatidic acid pathway, and it is mainly associated with the liver and adipose tissue. All membrane-localized enzymes are coloured dark green in the image. First, dihydroxyacetone phosphate (or glycerone phosphate) from glycolysis is used by the cytosolic enzyme glycerol-3-phosphate dehydrogenase [NAD(+)] to synthesize sn-glycerol 3-phosphate. Second, the mitochondrial outer membrane enzyme glycerol-3-phosphate acyltransferase esterifies an acyl-group to the sn-1 position of sn-glycerol 3-phosphate to form 1-acyl-sn-glycerol 3-phosphate (lysophosphatidic acid or LPA). The next three steps are localized to the endoplasmic reticulum membrane. The enzyme 1-acyl-sn-glycerol-3-phosphate acyltransferase converts LPA into phosphatidic acid (1,2-diacyl-sn-glycerol 3-phosphate) by esterifying an acyl-group to the sn-2 position of the glycerol backbone. Next, magnesium-dependent phosphatidate phosphatase catalyzes the conversion of phosphatidic acid into diacylglycerol. Last, the enzyme diacylglycerol O-acyltransferase synthesizes triacylglycerol from diacylglycerol and a fatty acyl-CoA.

Reactions among these elements
1. Dihydroxyacetone phosphate + NADH => Glycerol 3-phosphate + NAD; enzyme: Glycerol-3-phosphate dehydrogenase [NAD(+)], cytoplasmic (GPD1)
2. Eicosanoyl-CoA + Glycerol 3-phosphate => Coenzyme A + LysoPA(20:0/0:0); enzyme: Glycerol-3-phosphate acyltransferase (GNPAT)
3. LysoPA(20:0/0:0) + α-Linolenoyl-CoA => Coenzyme A + PA(20:0/18:3(9Z,12Z,15Z)); enzyme: 1-Acyl-sn-glycerol-3-phosphate acyltransferase
4. PA(20:0/18:3(9Z,12Z,15Z)) + Water => DG(20:0/18:3(9Z,12Z,15Z)/0:0) + Phosphate; enzyme: Phosphatidate phosphatase
5. DG(20:0/18:3(9Z,12Z,15Z)/0:0) + Osbondoyl-CoA => TG(20:0/18:3(9Z,12Z,15Z)/22:5(4Z,7Z,10Z,13Z,16Z)) + Coenzyme A; enzyme: Diacylglycerol O-acyltransferase

Proteins
Glycerol-3-phosphate dehydrogenase [NAD(+)], cytoplasmic (GPD1, Q5EA88)

Metabolites
Coenzyme A; DG(20:0/18:3(9Z,12Z,15Z)/0:0); Dihydroxyacetone phosphate; Eicosanoyl-CoA; Glycerol 3-phosphate; Hydrogen Ion; LysoPA(20:0/0:0); NAD; NADH; Osbondoyl-CoA; PA(20:0/18:3(9Z,12Z,15Z)); Phosphate; TG(20:0/18:3(9Z,12Z,15Z)/22:5(4Z,7Z,10Z,13Z,16Z)); Water; α-Linolenoyl-CoA

References
PMID 16305752, PMID 16276094, PMID 11860120, PMID 19393038, PMID 11827942, PMID 12077321